Phenylalanine metabolism in Veillonella sp HPA0037
Subsystem of AGORA2 Veillonella sp HPA0037, a genome-scale metabolic model of Veillonella sp HPA0037, version 2.01. It holds 10 reactions and 10 genes.

1. 3-deoxy-D-arabino-heptulosonate 7-phosphate synthetase (DDPA), EC 4.1.2.15
   D-Erythrose 4-phosphate + Water + Phosphoenolpyruvate → 2-Dehydro-3-deoxy-D-arabino-heptonate 7-phosphate + hydrogenphosphate  (cytosol)
   Genes: unknown genes and HMPREF1477_RS07455

2. 3-dehydroquinate synthase (DHQS), EC 4.2.3.4
   2-Dehydro-3-deoxy-D-arabino-heptonate 7-phosphate → 3-Dehydroquinate + hydrogenphosphate  (cytosol)
   Genes: HMPREF1477_RS07450

3. 3-dehydroquinate dehydratase, irreversible (DHQTi), EC 4.2.1.10
   3-Dehydroquinate → 3-Dehydroshikimate + Water  (cytosol)
   Genes: HMPREF1477_RS07415

4. shikimate dehydrogenase (SHK3Dr), EC 1.1.1.25
   3-Dehydroshikimate + proton + Nicotinamide adenine dinucleotide phosphate - reduced ⇌ Nicotinamide adenine dinucleotide phosphate + Shikimate  (cytosol)
   Genes: HMPREF1477_RS07430

5. shikimate kinase (SHKK), EC 2.7.1.71
   ATP + Shikimate → ADP + proton + Shikimate 5-phosphate  (cytosol)
   Genes: HMPREF1477_RS07430 or HMPREF1477_RS00950

6. 3-phosphoshikimate 1-carboxyvinyltransferase (PSCVT), EC 2.5.1.19
   Phosphoenolpyruvate + Shikimate 5-phosphate ⇌ 5-O-(1-Carboxyvinyl)-3-phosphoshikimate + hydrogenphosphate  (cytosol)
   Genes: HMPREF1477_RS07445

7. chorismate synthase (CHORS), EC 4.2.3.5
   5-O-(1-Carboxyvinyl)-3-phosphoshikimate → chorismate + hydrogenphosphate  (cytosol)
   Genes: HMPREF1477_RS07440

8. L-arogenate:2-oxoglutarate aminotransferase (LARGNAT), EC 2.6.1.57
   L-Arogenate + Oxaloacetate ⇌ L-aspartate + Prephenate  (cytosol)
   Genes: HMPREF1477_RS02550 or HMPREF1477_RS05245

9. prephenate dehydratase (PPNDH), EC 4.2.1.51
   proton + Prephenate → Carbon dioxide + Water + keto-phenylpyruvate  (cytosol)
   Genes: HMPREF1477_RS07435

10. Phenylalanine Transaminase (PHETA1), EC 2.6.1.1, 2.6.1.42, 2.6.1.5, 2.6.1.57, 2.6.1.58, 2.6.1.9
   2-Oxoglutarate + L-phenylalanine ⇌ L-glutamate + keto-phenylpyruvate  (cytosol)
   Genes: HMPREF1477_RS02550 or (HMPREF1477_RS05245 and HMPREF1477_RS05245)